A KEGG organism pathway
Organism: Clostridium estertheticum (Prokaryotes > Bacteria > Clostridia > Clostridium) (part 1 of 2)
Genes are placed on KEGG's reference pathway by orthology. The organism may not use every step.

## Reaction sequence 1
Step 1: D-Fructose 6-phosphate + D-Glyceraldehyde 3-phosphate <=> D-Erythrose 4-phosphate + D-Xylulose 5-phosphate (R01067, EC 2.2.1.1). Catalysed by transketolase: A7L45_05285, A7L45_08820.
Step 2: D-Erythrose 4-phosphate + D-Fructose 6-phosphate <=> Sedoheptulose 7-phosphate + D-Glyceraldehyde 3-phosphate. Sedoheptulose 7-phosphate + D-Glyceraldehyde 3-phosphate <=> D-Erythrose 4-phosphate + D-Fructose 6-phosphate (R08575, EC 2.2.1.2). Catalysed by transaldolase: A7L45_04900.
Step 3: Sedoheptulose 7-phosphate + D-Glyceraldehyde 3-phosphate <=> D-Ribose 5-phosphate + D-Xylulose 5-phosphate (R01641, EC 2.2.1.1). Catalysed by transketolase: A7L45_05285, A7L45_08820.
Step 4: D-Xylulose 5-phosphate <=> D-Ribulose 5-phosphate. D-Ribulose 5-phosphate <=> D-Xylulose 5-phosphate (R01529, EC 5.1.3.1). Catalysed by ribulose-phosphate 3-epimerase: A7L45_13240.
Step 5: D-Ribulose 5-phosphate <=> D-Ribose 5-phosphate. D-Ribose 5-phosphate <=> D-Ribulose 5-phosphate (R01056, EC 5.3.1.6). Catalysed by ribose 5-phosphate isomerase B: A7L45_01140, A7L45_03285.

## Reaction sequence 2
Step 1: D-Galacturonate <=> D-Tagaturonate (R01983, EC 5.3.1.12). Catalysed by glucuronate isomerase: A7L45_06660.
Step 2: D-Tagaturonate <=> D-Altronate. D-Altronate + NAD+ <=> D-Tagaturonate + NADH + H+ (R02555, EC 1.1.1.58). Catalysed by tagaturonate reductase: A7L45_06690.
Step 3: D-Altronate <=> 2-Dehydro-3-deoxy-D-gluconate. D-Altronate <=> 2-Dehydro-3-deoxy-D-gluconate + H2O (R01540, EC 4.2.1.7). Catalysed by altronate hydrolase: A7L45_06695.
Step 4: 2-Dehydro-3-deoxy-D-gluconate <=> 2-Dehydro-3-deoxy-6-phospho-D-gluconate. ATP + 2-Dehydro-3-deoxy-D-gluconate <=> ADP + 2-Dehydro-3-deoxy-6-phospho-D-gluconate (R01541, EC 2.7.1.45). Catalysed by 2-dehydro-3-deoxygluconokinase: A7L45_06680, A7L45_06685, A7L45_07275.
Step 5: 2-Dehydro-3-deoxy-6-phospho-D-gluconate <=> Pyruvate + D-Glyceraldehyde 3-phosphate. 2-Dehydro-3-deoxy-6-phospho-D-gluconate <=> D-Glyceraldehyde 3-phosphate + Pyruvate (R05605, EC 4.1.2.14). Catalysed by 2-dehydro-3-deoxyphosphogluconate aldolase / (4S)-4-hydroxy-2-oxoglutarate aldolase: A7L45_06675.

## Reaction sequence 3
Step 1: Acetyl-CoA <=> Acetyl phosphate. Acetyl-CoA + Orthophosphate <=> CoA + Acetyl phosphate (R00230, EC 2.3.1.8). Catalysed by phosphate acetyltransferase: A7L45_13185; putative phosphotransacetylase: A7L45_05660.
Step 2: Acetyl phosphate <=> Acetate. ATP + Acetate <=> ADP + Acetyl phosphate (R00315, EC 2.7.2.1). Catalysed by acetate kinase: A7L45_13180.

## Reaction sequence 4 (genes listed for only part of it)
Step 1: beta-D-Glucose 6-phosphate <=> D-Glucono-1,5-lactone 6-phosphate. beta-D-Glucose 6-phosphate + NADP+ <=> D-Glucono-1,5-lactone 6-phosphate + NADPH + H+ (R02736, EC 1.1.1.363, 1.1.1.49). Catalysed by glucose-6-phosphate 1-dehydrogenase: A7L45_06320. Alternatively: beta-D-Glucose 6-phosphate + NAD+ <=> D-Glucono-1,5-lactone 6-phosphate + NADH + H+ (R10907, EC 1.1.1.363). Catalysed by glucose-6-phosphate 1-dehydrogenase: A7L45_06320.
Step 2: D-Glucono-1,5-lactone 6-phosphate <=> 6-Phospho-D-gluconate. Reaction R02035. No gene is listed for this step.
Step 3: 6-Phospho-D-gluconate <=> D-Ribulose 5-phosphate. 6-Phospho-D-gluconate + NADP+ <=> D-Ribulose 5-phosphate + CO2 + NADPH + H+ (R01528, EC 1.1.1.44). Catalysed by 6-phosphogluconate dehydrogenase: A7L45_06755. Alternatively: 6-Phospho-D-gluconate + NAD+ <=> D-Ribulose 5-phosphate + CO2 + NADH + H+ (R10221, EC 1.1.1.343). Catalysed by 6-phosphogluconate dehydrogenase: A7L45_06755.
Step 4: D-Ribulose 5-phosphate <=> D-Xylulose 5-phosphate. Reaction R01529 (A7L45_13240), as in step 4 of reaction sequence 1.
Step 5: From the product of step 3: D-Ribulose 5-phosphate <=> D-Ribose 5-phosphate. Reaction R01056 (A7L45_01140, A7L45_03285), as in step 5 of reaction sequence 1.
Step 6: D-Ribose 5-phosphate + D-Xylulose 5-phosphate <=> Sedoheptulose 7-phosphate + D-Glyceraldehyde 3-phosphate. Reaction R01641 (A7L45_05285, A7L45_08820), as in step 3 of reaction sequence 1.
Step 7: Sedoheptulose 7-phosphate + D-Glyceraldehyde 3-phosphate <=> D-Erythrose 4-phosphate + D-Fructose 6-phosphate. Reaction R08575 (A7L45_04900), as in step 2 of reaction sequence 1.
Step 8: D-Erythrose 4-phosphate + D-Xylulose 5-phosphate <=> D-Fructose 6-phosphate + D-Glyceraldehyde 3-phosphate. Reaction R01067 (A7L45_05285, A7L45_08820), as in step 1 of reaction sequence 1.
Step 9: D-Fructose 6-phosphate <=> alpha-D-Glucose 6-phosphate. alpha-D-Glucose 6-phosphate <=> D-Fructose 6-phosphate (R13199, EC 5.3.1.9). Catalysed by glucose-6-phosphate isomerase: A7L45_01545.
Step 10: alpha-D-Glucose 6-phosphate <=> beta-D-Glucose 6-phosphate (R02739, EC 5.3.1.9). Catalysed by glucose-6-phosphate isomerase: A7L45_01545.

## Reaction sequence 5 (genes listed for only part of it)
Step 1: CO2 + D-Ribulose 1,5-bisphosphate <=> 3-Phospho-D-glycerate. Reaction R00024. No gene is listed for this step.
Step 2: 3-Phospho-D-glycerate <=> 3-Phospho-D-glyceroyl phosphate. ATP + 3-Phospho-D-glycerate <=> ADP + 3-Phospho-D-glyceroyl phosphate (R01512, EC 2.7.2.3). Catalysed by phosphoglycerate kinase: pgk (A7L45_19495).
Step 3: 3-Phospho-D-glyceroyl phosphate <=> D-Glyceraldehyde 3-phosphate. D-Glyceraldehyde 3-phosphate + Orthophosphate + NAD+ <=> 3-Phospho-D-glyceroyl phosphate + NADH + H+ (R01061, EC 1.2.1.12). Catalysed by glyceraldehyde 3-phosphate dehydrogenase (phosphorylating): A7L45_19500.
Step 4: D-Glyceraldehyde 3-phosphate <=> Glycerone phosphate (R01015, EC 5.3.1.1). Catalysed by triosephosphate isomerase (TIM): A7L45_19490.
Step 5: D-Glyceraldehyde 3-phosphate + Glycerone phosphate <=> D-Fructose 1,6-bisphosphate. D-Fructose 1,6-bisphosphate <=> Glycerone phosphate + D-Glyceraldehyde 3-phosphate (R01068, EC 4.1.2.13). Catalysed by fructose-bisphosphate aldolase, class I: A7L45_17645; fructose-bisphosphate aldolase, class II: A7L45_09115, A7L45_19615.
Step 6: D-Fructose 1,6-bisphosphate <=> D-Fructose 6-phosphate. D-Fructose 1,6-bisphosphate + H2O <=> D-Fructose 6-phosphate + Orthophosphate (R00762, EC 3.1.3.11). Catalysed by fructose-1,6-bisphosphatase III: A7L45_01440.
Step 7: D-Fructose 6-phosphate + D-Glyceraldehyde 3-phosphate <=> D-Erythrose 4-phosphate + D-Xylulose 5-phosphate. Reaction R01067 (A7L45_05285, A7L45_08820), as in step 1 of reaction sequence 1.
Step 8: D-Erythrose 4-phosphate + Glycerone phosphate <=> Sedoheptulose 1,7-bisphosphate. Sedoheptulose 1,7-bisphosphate <=> Glycerone phosphate + D-Erythrose 4-phosphate (R01829, EC 4.1.2.13). Catalysed by fructose-bisphosphate aldolase, class I: A7L45_17645; fructose-bisphosphate aldolase, class II: A7L45_09115, A7L45_19615.
Step 9: From the product of step 7: D-Erythrose 4-phosphate + D-Fructose 6-phosphate <=> Sedoheptulose 7-phosphate + D-Glyceraldehyde 3-phosphate. Reaction R08575 (A7L45_04900), as in step 2 of reaction sequence 1.
Step 10: From the product of step 8: Sedoheptulose 1,7-bisphosphate <=> Sedoheptulose 7-phosphate. Reaction R01845. No gene is listed for this step.
Step 11: Sedoheptulose 7-phosphate + D-Glyceraldehyde 3-phosphate <=> D-Ribose 5-phosphate + D-Xylulose 5-phosphate. Reaction R01641 (A7L45_05285, A7L45_08820), as in step 3 of reaction sequence 1.
Step 12: D-Ribose 5-phosphate <=> D-Ribulose 5-phosphate. Reaction R01056 (A7L45_01140, A7L45_03285), as in step 5 of reaction sequence 1.
Step 13: From the product of step 11: D-Xylulose 5-phosphate <=> D-Ribulose 5-phosphate. Reaction R01529 (A7L45_13240), as in step 4 of reaction sequence 1.
Step 14: D-Ribulose 5-phosphate <=> D-Ribulose 1,5-bisphosphate. Reaction R01523. No gene is listed for this step.

## Reaction sequence 6 (genes listed for only part of it)
Step 1: Sulfate <=> Adenylyl sulfate. ATP + Sulfate <=> Diphosphate + Adenylyl sulfate (R00529, EC 2.7.7.4). Catalysed by sulfate adenylyltransferase subunit 1: A7L45_10260; sulfate adenylyltransferase subunit 2: A7L45_10255.
Step 2: Adenylyl sulfate <=> 3'-Phosphoadenylyl sulfate. ATP + Adenylyl sulfate <=> ADP + 3'-Phosphoadenylyl sulfate (R00509, EC 2.7.1.25). Catalysed by adenylylsulfate kinase: A7L45_10240.
Step 3: 3'-Phosphoadenylyl sulfate <=> Sulfite. Reaction R02021. No gene is listed for this step.
Step 4: Sulfite <=> Hydrogen sulfide. Hydrogen sulfide + 3 NADP+ + 3 H2O <=> Sulfite + 3 NADPH + 3 H+ (R00858, EC 1.8.1.2). Catalysed by anaerobic sulfite reductase subunit C: A7L45_20580; anaerobic sulfite reductase subunit A: A7L45_20590; anaerobic sulfite reductase subunit B: A7L45_20585. Alternatively: Hydrogen sulfide + 6 Oxidized ferredoxin + 3 H2O <=> Sulfite + 6 Reduced ferredoxin + 6 H+ (R00859, EC 1.8.7.1). Catalysed by sulfite reductase (ferredoxin): A7L45_06150.

## Reaction sequence 7 (genes listed for only part of it)
Step 1: Ascorbate <=> L-Ascorbate 6-phosphate. Protein N(pi)-phospho-L-histidine + Ascorbate <=> Protein histidine + L-Ascorbate 6-phosphate (R07671, EC 2.7.1.194). Catalysed by ascorbate PTS system EIIA or EIIAB component: A7L45_09070; ascorbate PTS system EIIB component: A7L45_09060; ascorbate PTS system EIIC component: A7L45_09065.
Step 2: L-Ascorbate 6-phosphate <=> 3-Dehydro-L-gulonate 6-phosphate. L-Ascorbate 6-phosphate + H2O <=> 3-Dehydro-L-gulonate 6-phosphate (R07677, EC 3.1.1.-). Catalysed by L-ascorbate 6-phosphate lactonase: A7L45_09055.
Step 3: 3-Dehydro-L-gulonate 6-phosphate <=> L-Xylulose 5-phosphate. Reaction R07125. No gene is listed for this step.
Step 4: L-Xylulose 5-phosphate <=> L-Ribulose 5-phosphate. L-Ribulose 5-phosphate <=> L-Xylulose 5-phosphate (R03244, EC 5.1.3.22). Catalysed by L-ribulose-5-phosphate 3-epimerase: A7L45_09080.
Step 5: L-Ribulose 5-phosphate <=> D-Xylulose 5-phosphate (R05850, EC 5.1.3.4). Catalysed by L-ribulose-5-phosphate 4-epimerase: A7L45_04890, A7L45_09085.

## Further reactions
- Acetyl-CoA <=> Malonyl-CoA. ATP + Acetyl-CoA + HCO3- <=> ADP + Orthophosphate + Malonyl-CoA (R00742, EC 6.4.1.2). Catalysed by acetyl-CoA carboxylase, biotin carboxylase subunit: A7L45_10985, A7L45_21625; acetyl-CoA carboxylase carboxyl transferase subunit alpha: A7L45_10975, A7L45_21615; acetyl-CoA carboxylase carboxyl transferase subunit beta: A7L45_10980, A7L45_21620; acetyl-CoA carboxylase biotin carboxyl carrier protein: A7L45_10990, A7L45_21635.
- Propenoyl-CoA <=> Propanoyl-CoA. Propanoyl-CoA + NADP+ <=> Propenoyl-CoA + NADPH + H+ (R00919, EC 1.3.1.-). Catalysed by acrylyl-CoA reductase (NADPH): A7L45_09045.
- Fumarate <=> (S)-Malate. (S)-Malate <=> Fumarate + H2O (R01082, EC 4.2.1.2). Catalysed by fumarate hydratase subunit alpha: A7L45_12235; fumarate hydratase subunit beta: A7L45_12230.
- 4-Hydroxybutyryl-CoA <=> Crotonoyl-CoA. 4-Hydroxybutyryl-CoA <=> Crotonoyl-CoA + H2O (R10782, EC 4.2.1.120). Catalysed by 4-hydroxybutyryl-CoA dehydratase / vinylacetyl-CoA-Delta-isomerase: A7L45_11985.
- Acetoacetyl-CoA <=> Acetyl-CoA. 2 Acetyl-CoA <=> CoA + Acetoacetyl-CoA (R00238, EC 2.3.1.9). Catalysed by acetyl-CoA C-acetyltransferase: A7L45_02400, A7L45_14970.
- Acetaldehyde <=> Acetyl-CoA. Acetaldehyde + CoA + NAD+ <=> Acetyl-CoA + NADH + H+ (R00228, EC 1.2.1.10). Catalysed by acetaldehyde dehydrogenase / alcohol dehydrogenase: A7L45_07240, A7L45_08380.
- Acetyl-CoA <=> Pyruvate. 2 Reduced ferredoxin + Acetyl-CoA + CO2 + 2 H+ <=> 2 Oxidized ferredoxin + Pyruvate + CoA (R01196, EC 1.2.7.1). Catalysed by pyruvate-ferredoxin/flavodoxin oxidoreductase: A7L45_05760, A7L45_09465, A7L45_14490, A7L45_14980.
- Acetyl-CoA <=> Pyruvate. Pyruvate + CoA + Oxidized flavodoxin <=> Acetyl-CoA + CO2 + Reduced flavodoxin (R10866, EC 1.2.8.1). Catalysed by pyruvate-ferredoxin/flavodoxin oxidoreductase: A7L45_05760, A7L45_09465, A7L45_14490, A7L45_14980.
- Pyruvate <=> Phosphoenolpyruvate. ATP + Pyruvate + Orthophosphate <=> AMP + Phosphoenolpyruvate + Diphosphate (R00206, EC 2.7.9.1). Catalysed by pyruvate, orthophosphate dikinase: A7L45_15025.
- Pyruvate <=> Oxaloacetate. ATP + Pyruvate + HCO3- <=> ADP + Orthophosphate + Oxaloacetate (R00344, EC 6.4.1.1). Catalysed by pyruvate carboxylase: A7L45_10275.
- Isocitrate <=> cis-Aconitate. Isocitrate <=> cis-Aconitate + H2O (R01900, EC 4.2.1.3). Catalysed by aconitate hydratase A / 2-methylisocitrate dehydratase: A7L45_00870.
- cis-Aconitate <=> Citrate. Citrate <=> cis-Aconitate + H2O (R01325, EC 4.2.1.3). Catalysed by aconitate hydratase A / 2-methylisocitrate dehydratase: A7L45_00870.
- (R)-3-Hydroxybutanoyl-CoA <=> Crotonoyl-CoA. (R)-3-Hydroxybutanoyl-CoA <=> Crotonoyl-CoA + H2O (R03027, EC 4.2.1.55). Catalysed by 3-hydroxybutyryl-CoA dehydratase: A7L45_02280, A7L45_02305.
- Oxaloacetate + Acetyl-CoA <=> Citrate. Citrate + CoA <=> Acetyl-CoA + H2O + Oxaloacetate (R00351, EC 2.3.3.3, 2.3.3.5). Catalysed by 2-methylcitrate synthase: A7L45_09415; citrate (Re)-synthase: A7L45_00865.
- 2-Oxoglutarate <=> L-Glutamate. L-Glutamate + NADP+ + H2O <=> 2-Oxoglutarate + Ammonia + NADPH + H+ (R00248, EC 1.4.1.13, 1.4.1.4). Catalysed by glutamate dehydrogenase (NADP+): A7L45_10145; glutamate synthase (NADPH) large chain: A7L45_10215; glutamate synthase (NADPH) small chain: A7L45_01635, gltD (A7L45_10210).
- L-Glutamate <=> L-threo-3-Methylaspartate. L-threo-3-Methylaspartate <=> L-Glutamate (R00262, EC 5.4.99.1). Catalysed by methylaspartate mutase sigma subunit: A7L45_08005; methylaspartate mutase epsilon subunit: A7L45_08015.
- L-threo-3-Methylaspartate <=> Mesaconate. L-threo-3-Methylaspartate <=> Mesaconate + Ammonia (R03696, EC 4.3.1.2). Catalysed by methylaspartate ammonia-lyase: A7L45_08020.
- 5-Aminopentanoate <=> 5-Oxopentanoate. 5-Aminopentanoate + 2-Oxoglutarate <=> 5-Oxopentanoate + L-Glutamate (R02274, EC 2.6.1.48). Catalysed by 4-aminobutyrate aminotransferase / (S)-3-amino-2-methylpropionate transaminase / 5-aminovalerate transaminase: A7L45_11945.
- L-Lysine <=> D-Lysine (R00460, EC 5.1.1.10). Catalysed by amino-acid racemase: A7L45_03030.
- Glycine <=> L-Serine. 5,10-Methylenetetrahydrofolate + Glycine + H2O <=> Tetrahydrofolate + L-Serine (R00945, EC 2.1.2.1). Catalysed by glycine hydroxymethyltransferase: A7L45_11640.
- Hydroxypyruvate <=> D-Glycerate. D-Glycerate + NAD+ <=> Hydroxypyruvate + NADH + H+ (R01388, EC 1.1.1.26, 1.1.1.29). Catalysed by glyoxylate reductase: A7L45_02445; glycerate dehydrogenase: A7L45_16685.
- D-Glycerate <=> 2-Phospho-D-glycerate. D-Glycerate + ATP <=> 2-Phospho-D-glycerate + ADP (R08572, EC 2.7.1.165). Catalysed by glycerate 2-kinase: A7L45_12355.
- 2-Phospho-D-glycerate <=> Phosphoenolpyruvate. 2-Phospho-D-glycerate <=> Phosphoenolpyruvate + H2O (R00658, EC 4.2.1.11). Catalysed by enolase 1/2/3: A7L45_19480.
- (3S)-3-Hydroxyadipyl-CoA <=> 3-Oxoadipyl-CoA. (3S)-3-Hydroxyadipyl-CoA + NAD+ <=> 3-Oxoadipyl-CoA + NADH + H+ (R06941, EC 1.1.1.157). Catalysed by 3-hydroxybutyryl-CoA dehydrogenase: A7L45_01620.
- Coenzyme M 7-mercaptoheptanoylthreonine-phosphate heterodisulfide <=> Coenzyme B + Coenzyme M. Coenzyme B + Coenzyme M + 2 Oxidized ferredoxin <=> Coenzyme M 7-mercaptoheptanoylthreonine-phosphate heterodisulfide + 2 Reduced ferredoxin + 2 H+ (R11931, EC 1.8.7.3). Catalysed by heterodisulfide reductase subunit A2: A7L45_12270; heterodisulfide reductase subunit B2: A7L45_12280; heterodisulfide reductase subunit C2: A7L45_12275.
- Coenzyme M 7-mercaptoheptanoylthreonine-phosphate heterodisulfide <=> Coenzyme B + Coenzyme M. Coenzyme B + Coenzyme M + 2 Coenzyme F420 + 2 Reduced ferredoxin + 2 H+ <=> Coenzyme M 7-mercaptoheptanoylthreonine-phosphate heterodisulfide + 2 Reduced coenzyme F420 + 2 Oxidized ferredoxin (R11928, EC 1.8.98.4). Catalysed by heterodisulfide reductase subunit A2: A7L45_12270; heterodisulfide reductase subunit B2: A7L45_12280; heterodisulfide reductase subunit C2: A7L45_12275.
- Coenzyme M 7-mercaptoheptanoylthreonine-phosphate heterodisulfide <=> Coenzyme B + Coenzyme M. Coenzyme B + Coenzyme M + 2 Reduced ferredoxin + 2 H+ <=> Coenzyme M 7-mercaptoheptanoylthreonine-phosphate heterodisulfide + 2 Oxidized ferredoxin + 2 Hydrogen (R11943, EC 1.8.98.5). Catalysed by heterodisulfide reductase subunit A2: A7L45_12270; heterodisulfide reductase subunit B2: A7L45_12280; heterodisulfide reductase subunit C2: A7L45_12275; F420-non-reducing hydrogenase iron-sulfur subunit: A7L45_12265.
- Coenzyme M 7-mercaptoheptanoylthreonine-phosphate heterodisulfide <=> Coenzyme B + Coenzyme M. Coenzyme B + Coenzyme M + 2 Reduced ferredoxin + 2 CO2 + 2 H+ <=> Coenzyme M 7-mercaptoheptanoylthreonine-phosphate heterodisulfide + 2 Oxidized ferredoxin + 2 Formate (R11944, EC 1.8.98.6). Catalysed by heterodisulfide reductase subunit A2: A7L45_12270; heterodisulfide reductase subunit B2: A7L45_12280; heterodisulfide reductase subunit C2: A7L45_12275; F420-non-reducing hydrogenase iron-sulfur subunit: A7L45_12265.
- CO2 <=> CO. CO + H2O + 2 Oxidized ferredoxin <=> CO2 + 2 Reduced ferredoxin + 2 H+ (R07157, EC 1.2.7.4). Catalysed by anaerobic carbon-monoxide dehydrogenase iron sulfur subunit: A7L45_20545; anaerobic carbon-monoxide dehydrogenase catalytic subunit: A7L45_14975.
- Formate + Tetrahydrofolate <=> 10-Formyltetrahydrofolate. Tetrahydrofolate + Formate + ATP <=> ADP + Orthophosphate + 10-Formyltetrahydrofolate (R00943, EC 6.3.4.3). Catalysed by formate--tetrahydrofolate ligase: A7L45_21175.
- 10-Formyltetrahydrofolate <=> 5,10-Methenyltetrahydrofolate. 5,10-Methenyltetrahydrofolate + H2O <=> 10-Formyltetrahydrofolate + H+ (R01655, EC 3.5.4.9). Catalysed by methylenetetrahydrofolate dehydrogenase (NADP+) / methenyltetrahydrofolate cyclohydrolase: A7L45_13480.
- 5,10-Methenyltetrahydrofolate <=> 5,10-Methylenetetrahydrofolate. 5,10-Methylenetetrahydrofolate + NADP+ <=> 5,10-Methenyltetrahydrofolate + NADPH (R01220, EC 1.5.1.5). Catalysed by methylenetetrahydrofolate dehydrogenase (NADP+) / methenyltetrahydrofolate cyclohydrolase: A7L45_13480.
- 5,10-Methylenetetrahydrofolate <=> 5-Methyltetrahydrofolate. 5-Methyltetrahydrofolate + NAD+ <=> 5,10-Methylenetetrahydrofolate + NADH + H+ (R07168, EC 1.5.1.54). Catalysed by methionine synthase / methylenetetrahydrofolate reductase (NADH): A7L45_18015.
- (2R)-O-Phospho-3-sulfolactate <=> (2R)-3-Sulfolactate. (2R)-O-Phospho-3-sulfolactate + H2O <=> (2R)-3-Sulfolactate + Orthophosphate (R05789, EC 3.1.3.71). Catalysed by 2-phosphosulfolactate phosphatase: A7L45_21395.
- L-Aspartate <=> 4-Phospho-L-aspartate. ATP + L-Aspartate <=> ADP + 4-Phospho-L-aspartate (R00480, EC 2.7.2.4). Catalysed by aspartate kinase: A7L45_06845, A7L45_12920, A7L45_19760.
- 4-Phospho-L-aspartate <=> L-Aspartate 4-semialdehyde. L-Aspartate 4-semialdehyde + Orthophosphate + NADP+ <=> 4-Phospho-L-aspartate + NADPH + H+ (R02291, EC 1.2.1.11). Catalysed by aspartate-semialdehyde dehydrogenase: A7L45_18975.
- D-Fructose 6-phosphate <=> D-Fructose 1,6-bisphosphate. ATP + D-Fructose 6-phosphate <=> ADP + D-Fructose 1,6-bisphosphate (R00756, EC 2.7.1.11). Catalysed by 6-phosphofructokinase 1: A7L45_19900; ATP-dependent phosphofructokinase / diphosphate-dependent phosphofructokinase: A7L45_06635, A7L45_15885.
- Oxaloacetate <=> Phosphoenolpyruvate. ATP + Oxaloacetate <=> ADP + Phosphoenolpyruvate + CO2 (R00341, EC 4.1.1.49). Catalysed by phosphoenolpyruvate carboxykinase (ATP): A7L45_03630.
- Adenylyl sulfate <=> Sulfite. AMP + Sulfite + FAD <=> Adenylyl sulfate + FADH2 (R08553, EC 1.8.99.2). Catalysed by adenylylsulfate reductase, subunit A: A7L45_10245; adenylylsulfate reductase, subunit B: A7L45_10250.
- Nitrite <=> Ammonia. Ammonia + 2 H2O + 6 Oxidized ferredoxin <=> Nitrite + 6 Reduced ferredoxin + 6 H+ (R00790, EC 1.7.7.1). Catalysed by ferredoxin-nitrite reductase: A7L45_02455.

The pathway described above: Microbial metabolism in diverse environments - Clostridium estertheticum
KEGG pathway ceu01120
Class: Pathway map
